One subsystem of azospira_genomic (mishakula-group/community_sampling), a genome-scale metabolic model of an organism or community that the file does not name: 5 reactions and 7 genes.
The model file names no subsystems; reactions are grouped by the subsystem or pathway that their identifiers have in BiGG, VMH, KEGG or MetaCyc, so a group may be only a fragment of its pathway.

1. L-Cysteine hydrogen-sulfide-lyase (deaminating; pyruvate-forming), EC 4.4.1.13, 4.4.1.6, 4.4.1.8
   H2O0 [oryzae_c] + L-Cysteine0 [oryzae_c] + 0.01 oryzae_CYSDS_oryzae_c upper bound [fraction_reaction] -> H+0 [oryzae_c] + Pyruvate0 [oryzae_c] + NH30 [oryzae_c] + H2S0 [oryzae_c]
   Genes: oryzae_NC_016616_1_2159403_2158144 or oryzae_NC_016616_1_2161936_2160773 or oryzae_NC_016616_1_2389795_2388530 or oryzae_NC_016616_1_3231349_3232611 or oryzae_NC_016616_1_3419943_3418756 or oryzae_NC_016616_1_435874_434825

2. L-Cystine L-Cysteine-lyase (deaminating), EC 4.4.1.13, 4.4.1.6, 4.4.1.8
   H2O0 [oryzae_c] + L-Cystine0 [oryzae_c] + 0.01 oryzae_CTINBL_oryzae_c upper bound [fraction_reaction] <-> Pyruvate0 [oryzae_c] + NH30 [oryzae_c] + Thiocysteine0 [oryzae_c] + 0.01 oryzae_CTINBL_oryzae_c lower bound [fraction_reaction]
   Genes: oryzae_NC_016616_1_2159403_2158144 or oryzae_NC_016616_1_2161936_2160773 or oryzae_NC_016616_1_2389795_2388530 or oryzae_NC_016616_1_3231349_3232611 or oryzae_NC_016616_1_3419943_3418756 or oryzae_NC_016616_1_435874_434825

3. Cystathionine L-homocysteine-lyase (deaminating), EC 4.4.1.13, 4.4.1.6, 4.4.1.8
   H2O0 [oryzae_c] + Cystathionine0 [oryzae_c] + 0.01 oryzae_rxn00950_oryzae_c0_oryzae_c upper bound [fraction_reaction] -> Pyruvate0 [oryzae_c] + NH30 [oryzae_c] + Homocysteine0 [oryzae_c]
   Genes: oryzae_NC_016616_1_2159403_2158144 or oryzae_NC_016616_1_2161936_2160773 or oryzae_NC_016616_1_2389792_2388530 or oryzae_NC_016616_1_3231349_3232611 or oryzae_NC_016616_1_3419943_3418756 or oryzae_NC_016616_1_435874_434825

4. Selenocystathionine L-homocysteine-lyase (deaminating), EC 4.4.1.13, 4.4.1.6, 4.4.1.8
   H2O0 [oryzae_c] + Selenocystathionine0 [oryzae_c] + 0.01 oryzae_SELCYSTL_oryzae_c upper bound [fraction_reaction] -> Pyruvate0 [oryzae_c] + NH30 [oryzae_c] + Selenohomocysteine0 [oryzae_c]
   Genes: oryzae_NC_016616_1_2159403_2158144 or oryzae_NC_016616_1_2161936_2160773 or oryzae_NC_016616_1_2389792_2388530 or oryzae_NC_016616_1_3231349_3232611 or oryzae_NC_016616_1_3419943_3418756 or oryzae_NC_016616_1_435874_434825

5. L-cystathionine L-homocysteine-lyase (deaminating; pyruvate-forming), EC 4.4.1.13, 4.4.1.6, 4.4.1.8
   H2O0 [oryzae_c] + L-Cystathionine0 [oryzae_c] + 0.01 oryzae_rxn15166_oryzae_c0_oryzae_c upper bound [fraction_reaction] -> Pyruvate0 [oryzae_c] + NH30 [oryzae_c] + Homocysteine0 [oryzae_c]
   Genes: oryzae_NC_016616_1_2159403_2158144 or oryzae_NC_016616_1_2161936_2160773 or oryzae_NC_016616_1_2389792_2388530 or oryzae_NC_016616_1_3231349_3232611 or oryzae_NC_016616_1_3419943_3418756 or oryzae_NC_016616_1_435874_434825

Genes: oryzae_NC_016616_1_2159403_2158144, oryzae_NC_016616_1_2161936_2160773, oryzae_NC_016616_1_2389795_2388530, oryzae_NC_016616_1_3231349_3232611, oryzae_NC_016616_1_3419943_3418756, oryzae_NC_016616_1_435874_434825, oryzae_NC_016616_1_2389792_2388530

Subsystem: glucosinolate biosynthesis from tryptophan